A KEGG organism pathway
Organism: Bacillus sp. PGP15 (Prokaryotes > Bacteria > Bacilli > Bacillus)
Derived from the reference map by orthology, which does not show that the pathway is active here.
Only part of this genome's gene assignments is listed here.

Genes:
  secE (MU858_00595): preprotein translocase subunit SecE [K03073]
  secG (MU858_25900): preprotein translocase subunit SecG [K03075]
  secY (MU858_00770): preprotein translocase subunit SecY [K03076]
  secY (MU858_13575): preprotein translocase subunit SecY [K03076]
  ftsY (MU858_19290): fused signal recognition particle receptor [K03110]
  yajC (MU858_22445): preprotein translocase subunit YajC [K03210]

Name of this pathway: Bacterial secretion system - Bacillus sp. PGP15
KEGG pathway bapp03070
Class: Environmental Information Processing > Membrane transport

Gram-negative bacteria secrete a wide range of proteins whose functions include biogenesis of organelles, such as pilli and flagella, nutrient acquisition, virulence, and efflux of drugs and other toxins. Six distinct secretion systems have been shown to mediate protein export through the inner and outer membranes of Gram-negative bacteria. These pathways are highly conserved throughout the Gram-negative bacterial species. In Gram-positive bacteria, secreted proteins are commonly translocated across the single membrane by the Sec pathway or the two-arginine (Tat) pathway.
